formaldehyde assimilation I (serine pathway) in an organism or community that the file does not name
Subsystem of B_producta (DriesClose/Validation-PaRMMoSaHN), a genome-scale metabolic model of an organism or community that the file does not name. It holds 10 reactions and 8 genes.

1. D-Glycerate:NAD+ 2-oxidoreductase (rxn01011_c0), EC 1.1.1.29
   NAD + Glycerate <-> H+ + NADH + Hydroxypyruvate  (cytosol)
   Genes: OCPOBL_04210 or OCPOBL_18865 or OCPOBL_23775

2. D-Glycerate:NADP+ 2-oxidoreductase (rxn01013_c0), EC 1.1.1.81
   NADP + Glycerate <-> H+ + NADPH + Hydroxypyruvate  (cytosol)
   Genes: OCPOBL_23775

3. 2,3-bisphospho-D-glycerate 2-phosphohydrolase (rxn01104_c0), EC 5.4.2.11, 3.1.3.13
   H2O + DPG -> Phosphate + 2 H+ + 3-Phosphoglycerate  (cytosol)

4. 2-Phospho-D-glycerate 2,3-phosphomutase (rxn01106_c0), EC 5.4.2.12
   2-Phospho-D-glycerate <-> 3-Phosphoglycerate  (cytosol)
   Genes: OCPOBL_03795

5. 3-Phospho-D-erythronate hydro-lyase (rxn02936_c0), EC 4.2.1.11
   3-Phospho-D-erythronate <-> H2O + Phosphoenol-4-deoxy-3-tetrulosonate  (cytosol)
   Genes: OCPOBL_03835

6. ATP:(R)-glycerate 2-phosphotransferase (rxn08647_c0), EC 2.7.1.31
   ATP + Glycerate -> H+ + ADP + 2-Phospho-D-glycerate  (cytosol)
   Genes: OCPOBL_26865

7. 2-phospho-D-glycerate hydro-lyase (phosphoenolpyruvate-forming) (rxn00459_c0), EC 4.2.1.11
   2-Phospho-D-glycerate <-> H2O + Phosphoenolpyruvate  (cytosol)
   Genes: OCPOBL_03835

8. phosphate:oxaloacetate carboxy-lyase (adding phosphate;phosphoenolpyruvate-forming) (rxn00251_c0), EC 4.1.1.31
   H2O + CO2 + Phosphoenolpyruvate -> Phosphate + H+ + Oxaloacetate  (cytosol)

9. 5,10-Methylenetetrahydrofolate:glycine hydroxymethyltransferase (rxn00692_c0), EC 2.1.2.1
   H2O + Glycine + 5-10-Methylenetetrahydrofolate <-> L-Serine + Tetrahydrofolate  (cytosol)
   Genes: OCPOBL_23760 or OCPOBL_26930

10. 5,10-methylenetetrahydromethanopterin:glycine hydroxymethyltransferase (rxn15964_c0), EC 2.1.2.1
   L-Serine + H4MPT -> H2O + Glycine + 5,10-Methylenetetrahydromethanopterin  (cytosol)
   Genes: OCPOBL_23760 or OCPOBL_26930